AGORA2 Prevotella denticola F0289: Fatty acid synthesis
Organism: Prevotella denticola F0289
103 reactions and 11 genes.
Reactions are grouped by the subsystem they have in other AGORA2 strains.

- H+ + NADH + trans-Dec-2-enoyl-[acyl-carrier protein] -> Decanoyl-ACP (n-C10:0ACP) + NAD+ in the cytoplasm. enoyl-[acyl-carrier-protein] reductase (NADH) (n-C10:0) (EC 1.3.1.9), encoded by g.3366.peg.1514.
- Decanoyl-ACP (n-C10:0ACP) + H+ + Malonyl-[acyl-carrier protein] -> 3-Oxododecanoyl-[acyl-carrier protein] + acyl carrier protein + CO2 in the cytoplasm. 3-oxoacyl-[acyl-carrier-protein] synthase (n-C12:0) (EC 2.3.1.41), encoded by ((g.3366.peg.1988 or g.3366.peg.1284) and g.3366.peg.1463) or g.3366.peg.1965.
- 3-Oxododecanoyl-[acyl-carrier protein] + H+ + NADPH <-> (R)-3-Hydroxydodecanoyl-[acyl-carrier protein] + NADP+ in the cytoplasm. 3-oxoacyl-[acyl-carrier-protein] reductase (n-C12:0) (EC 1.1.1.100), encoded by g.3366.peg.1870 or g.3366.peg.361.
- acyl carrier protein + CO2 + H2O + Myristoyl-ACP (n-C14:0ACP) + 2 NADP+ -> Dodecanoyl-ACP (n-C12:0ACP) + 3 H+ + Malonyl-[acyl-carrier protein] + 2 NADPH in the cytoplasm. Fatty-acyl-ACP synthase (n-C14:0ACP), reversed, no gene assigned.
- Dodecanoyl-ACP (n-C12:0ACP) + H+ + Malonyl-[acyl-carrier protein] -> 3-Oxotetradecanoyl-[acyl-carrier protein] + acyl carrier protein + CO2 in the cytoplasm. 3-oxoacyl-[acyl-carrier-protein] synthase (n-C14:0) (EC 2.3.1.41), encoded by (g.3366.peg.1463 and (g.3366.peg.1284 or g.3366.peg.1988)) or g.3366.peg.1965.
- 3-Oxotetradecanoyl-[acyl-carrier protein] + H+ + NADPH <-> (R)-3-Hydroxytetradecanoyl-[acyl-carrier protein] + NADP+ in the cytoplasm. 3-oxoacyl-[acyl-carrier-protein] reductase (n-C14:0) (EC 1.1.1.100), encoded by g.3366.peg.1870 or g.3366.peg.361.
- H+ + Malonyl-[acyl-carrier protein] + Octanoyl-ACP (n-C8:0ACP) -> 3-Oxodecanoyl-[acyl-carrier protein] + acyl carrier protein + CO2 in the cytoplasm. 3-oxoacyl-[acyl-carrier-protein] synthase (n-C10:0) (EC 2.3.1.41), encoded by ((g.3366.peg.1988 or g.3366.peg.1284) and g.3366.peg.1463) or g.3366.peg.1965.
- 3-Oxodecanoyl-[acyl-carrier protein] + H+ + NADPH <-> (R)-3-Hydroxydecanoyl-[acyl-carrier protein] + NADP+ in the cytoplasm. 3-oxoacyl-[acyl-carrier-protein] reductase (n-C10:0) (EC 1.1.1.100), encoded by g.3366.peg.1870 or g.3366.peg.361.
- 10-methyl-undecanoyl-ACP + H+ + Malonyl-[acyl-carrier protein] -> 12-methyl-3-oxo-tridecanoyl-ACP + acyl carrier protein + CO2 in the cytoplasm. 10-methyl-undecanoyl-ACPmalonyl-[acyl-carrier-protein] C-acyltransferase (decarboxylating) (EC 2.3.1.41), encoded by (g.3366.peg.1284 or g.3366.peg.1988) and g.3366.peg.1463.
- 12-methyl-3-oxo-tridecanoyl-ACP + H+ + NADPH <-> 12-methyl-3-hydroxy-tridecanoyl-ACP + NADP+ in the cytoplasm. 12-methyl-3-oxo-tridecanoyl-ACPNADP+ oxidoreductase (EC 1.1.1.100), encoded by g.3366.peg.1870 or g.3366.peg.361.
- 10-methyl-dodecanoyl-ACP + H+ + Malonyl-[acyl-carrier protein] -> 12-methyl-3-oxo-tetra-decanoyl-ACP + acyl carrier protein + CO2 in the cytoplasm. 10-methyl-dodecanoyl-ACPmalonyl-[acyl-carrier-protein] C-acyltransferase (decarboxylating) (EC 2.3.1.41), encoded by g.3366.peg.1463 and (g.3366.peg.1284 or g.3366.peg.1988).
- 12-methyl-3-oxo-tetra-decanoyl-ACP + H+ + NADPH <-> 12-methyl-3-hydroxy-tetra-decanoyl-ACP + NADP+ in the cytoplasm. 12-methyl-3-oxo-tetra-decanoyl-ACPNADP+ oxidoreductase (EC 1.1.1.100), encoded by g.3366.peg.1870 or g.3366.peg.361.
- 12-methyl-3-hydroxy-tetra-decanoyl-ACP -> 12-methyl-trans-tetra-dec-2-enoyl-ACP + H2O in the cytoplasm. 12-methyl-3-hydroxy-tetra-decanoyl-ACP hydro-lyase (EC 4.2.1.59), no gene assigned.
- 12-methyl-trans-tetra-dec-2-enoyl-ACP + H+ + NADH -> 12-methyl-tetra-decanoyl-ACP + NAD+ in the cytoplasm. 12-methyl-trans-tetra-dec-2-enoyl-ACPNAD+ oxidoreductase (A-specific) (EC 1.3.1.9), encoded by g.3366.peg.1514.
- 12-methyl-tetra-decanoyl-ACP + H+ + Malonyl-[acyl-carrier protein] -> 14-methyl-3-oxo-hexa-decanoyl-ACP + acyl carrier protein + CO2 in the cytoplasm. 12-methyl-tetra-decanoyl-ACPmalonyl-[acyl-carrier-protein] C-acyltransferase (decarboxylating) (EC 2.3.1.41), encoded by g.3366.peg.1463 and (g.3366.peg.1988 or g.3366.peg.1284).
- 14-methyl-3-oxo-hexa-decanoyl-ACP + H+ + NADPH <-> 14-methyl-3-hydroxy-hexa-decanoyl-ACP + NADP+ in the cytoplasm. 14-methyl-3-oxo-hexa-decanoyl-ACPNADP+ oxidoreductase (EC 1.1.1.100), encoded by g.3366.peg.361 or g.3366.peg.1870.
- 14-methyl-3-hydroxy-hexa-decanoyl-ACP -> 14-methyl-trans-hexa-dec-2-enoyl-ACP + H2O in the cytoplasm. 14-methyl-3-hydroxy-hexa-decanoyl-ACP hydro-lyase (EC 4.2.1.59), no gene assigned.
- 14-methyl-trans-hexa-dec-2-enoyl-ACP + H+ + NADH -> 14-methyl-hexa-decanoyl-ACP + NAD+ in the cytoplasm. 14-methyl-trans-hexa-dec-2-enoyl-ACPNAD+ oxidoreductase (A-specific) (EC 1.3.1.9), encoded by g.3366.peg.1514.
- 11-methyl-dodecanoyl-ACP + H+ + Malonyl-[acyl-carrier protein] -> 13-methyl-3-oxo-tetra-decanoyl-ACP + acyl carrier protein + CO2 in the cytoplasm. 11-methyl-dodecanoyl-ACPmalonyl-[acyl-carrier-protein] C-acyltransferase (decarboxylating) (EC 2.3.1.41), encoded by (g.3366.peg.1284 or g.3366.peg.1988) and g.3366.peg.1463.
- 13-methyl-3-oxo-tetra-decanoyl-ACP + H+ + NADPH <-> 13-methyl-3-hydroxy-tetra-decanoyl-ACP + NADP+ in the cytoplasm. 13-methyl-3-oxo-tetra-decanoyl-ACPNADP+ oxidoreductase (EC 1.1.1.100), encoded by g.3366.peg.1870 or g.3366.peg.361.
- 13-methyl-3-hydroxy-tetra-decanoyl-ACP -> 13-methyl-trans-tetra-dec-2-enoyl-ACP + H2O in the cytoplasm. 13-methyl-3-hydroxy-tetra-decanoyl-ACP hydro-lyase (EC 4.2.1.59), no gene assigned.
- 13-methyl-trans-tetra-dec-2-enoyl-ACP + H+ + NADH -> 13-methyl-tetra-decanoyl-ACP + NAD+ in the cytoplasm. 13-methyl-trans-tetra-dec-2-enoyl-ACPNAD+ oxidoreductase (A-specific) (EC 1.3.1.9), encoded by g.3366.peg.1514.
- 13-methyl-tetra-decanoyl-ACP + H+ + Malonyl-[acyl-carrier protein] -> 15-methyl-3-oxo-hexa-decanoyl-ACP + acyl carrier protein + CO2 in the cytoplasm. 13-methyl-tetra-decanoyl-ACPmalonyl-[acyl-carrier-protein] C-acyltransferase (decarboxylating) (EC 2.3.1.41), encoded by g.3366.peg.1463 and (g.3366.peg.1988 or g.3366.peg.1284).
- 15-methyl-3-oxo-hexa-decanoyl-ACP + H+ + NADPH <-> 15-methyl-3-hydroxy-hexa-decanoyl-ACP + NADP+ in the cytoplasm. 15-methyl-3-oxo-hexa-decanoyl-ACPNADP+ oxidoreductase (EC 1.1.1.100), encoded by g.3366.peg.361 or g.3366.peg.1870.
- 15-methyl-3-hydroxy-hexa-decanoyl-ACP -> 15-methyl-trans-hexa-dec-2-enoyl-ACP + H2O in the cytoplasm. 15-methyl-3-hydroxy-hexa-decanoyl-ACP hydro-lyase (EC 4.2.1.59), no gene assigned.
- 15-methyl-trans-hexa-dec-2-enoyl-ACP + H+ + NADH -> 15-methyl-hexa-decanoyl-ACP + NAD+ in the cytoplasm. 15-methyl-trans-hexa-dec-2-enoyl-ACPNAD+ oxidoreductase (A-specific) (EC 1.3.1.9), encoded by g.3366.peg.1514.
- 12-methyl-tridecanoyl-ACP + H+ + Malonyl-[acyl-carrier protein] -> 14-methyl-3-oxo-pentadecanoyl-ACP + acyl carrier protein + CO2 in the cytoplasm. 12-methyl-tridecanoyl-ACPmalonyl-[acyl-carrier-protein] C-acyltransferase (decarboxylating) (EC 2.3.1.41), encoded by g.3366.peg.1463 and (g.3366.peg.1988 or g.3366.peg.1284).
- 14-methyl-3-oxo-pentadecanoyl-ACP + H+ + NADPH <-> 14-methyl-3-hydroxy-pentadecanoyl-ACP + NADP+ in the cytoplasm. 14-methyl-3-oxo-pentadecanoyl-ACPNADP+ oxidoreductase (EC 1.1.1.100), encoded by g.3366.peg.361 or g.3366.peg.1870.
- H+ + Malonyl-[acyl-carrier protein] + Myristoyl-ACP (n-C14:0ACP) -> 3-Oxohexadecanoyl-[acyl-carrier protein] + acyl carrier protein + CO2 in the cytoplasm. 3-oxoacyl-[acyl-carrier-protein] synthase (n-C16:0) (EC 2.3.1.41), encoded by ((g.3366.peg.1284 or g.3366.peg.1988) and g.3366.peg.1463) or g.3366.peg.1965.
- 3-Oxohexadecanoyl-[acyl-carrier protein] + H+ + NADPH <-> R-3-hydroxypalmitoyl-[acyl-carrier protein] + NADP+ in the cytoplasm. 3-oxoacyl-[acyl-carrier-protein] reductase (n-C16:0) (EC 1.1.1.100), encoded by g.3366.peg.1870 or g.3366.peg.361.
- H+ + Malonyl-[acyl-carrier protein] + Palmitoyl-ACP (n-C16:0ACP) -> 3-Oxooctadecanoyl-[acyl-carrier protein] + acyl carrier protein + CO2 in the cytoplasm. 3-oxoacyl-[acyl-carrier-protein] synthase (n-C18:0) (EC 2.3.1.41), encoded by g.3366.peg.1463 and (g.3366.peg.1284 or g.3366.peg.1988).
- 3-Oxooctadecanoyl-[acyl-carrier protein] + H+ + NADPH <-> (R)-3-Hydroxyoctadecanoyl-[acyl-carrier protein] + NADP+ in the cytoplasm. 3-oxoacyl-[acyl-carrier-protein] reductase (n-C18:0) (EC 1.1.1.100), encoded by g.3366.peg.361 or g.3366.peg.1870.
- 2-methylpropionyl-ACP,isobutyryl-ACP + H+ + Malonyl-[acyl-carrier protein] -> 4-methyl-3-oxo-pentanoyl-ACP + acyl carrier protein + CO2 in the cytoplasm. 2-methylpropionyl-ACPmalonyl-[acyl-carrier-protein] C-acyltransferase (decarboxylating) (EC 2.3.1.41), encoded by g.3366.peg.1463 and (g.3366.peg.1988 or g.3366.peg.1284).
- 4-methyl-3-oxo-pentanoyl-ACP + H+ + NADPH <-> 4-methyl-3-hydroxy-pentanoyl-ACP + NADP+ in the cytoplasm. 4-methyl-3-oxo-pentanoyl-ACPNADP+ oxidoreductase (EC 1.1.1.100), encoded by g.3366.peg.361 or g.3366.peg.1870.
- 3-methylbutanoyl-ACP,isovaleryl-ACP + H+ + Malonyl-[acyl-carrier protein] -> 5-methyl-3-oxo-hexanoyl-ACP + acyl carrier protein + CO2 in the cytoplasm. 3-methylbutanoyl-ACPmalonyl-[acyl-carrier-protein] C-acyltransferase (decarboxylating) (EC 2.3.1.41), encoded by (g.3366.peg.1284 or g.3366.peg.1988) and g.3366.peg.1463.
- 5-methyl-3-oxo-hexanoyl-ACP + H+ + NADPH <-> 5-methyl-3-hydroxy-hexanoyl-ACP + NADP+ in the cytoplasm. 5-methyl-3-oxo-hexanoyl-ACPNADP+ oxidoreductase (EC 1.1.1.100), encoded by g.3366.peg.361 or g.3366.peg.1870.
- 5-methyl-3-hydroxy-hexanoyl-ACP -> 5-methyl-trans-hex-2-enoyl-ACP + H2O in the cytoplasm. 5-methyl-3-hydroxy-hexanoyl-ACP hydro-lyase (EC 4.2.1.59), no gene assigned.
- 5-methyl-trans-hex-2-enoyl-ACP + H+ + NADH -> 5-methyl-hexanoyl-ACP + NAD+ in the cytoplasm. 5-methyl-trans-hex-2-enoyl-ACPNAD+ oxidoreductase (A-specific) (EC 1.3.1.9), encoded by g.3366.peg.1514.
- 5-methyl-hexanoyl-ACP + H+ + Malonyl-[acyl-carrier protein] -> 7-methyl-3-oxo-octanoyl-ACP + acyl carrier protein + CO2 in the cytoplasm. 5-methyl-hexanoyl-ACPmalonyl-[acyl-carrier-protein] C-acyltransferase (decarboxylating) (EC 2.3.1.41), encoded by g.3366.peg.1463 and (g.3366.peg.1284 or g.3366.peg.1988).
- 7-methyl-3-oxo-octanoyl-ACP + H+ + NADPH <-> 7-methyl-3-hydroxy-octanoyl-ACP + NADP+ in the cytoplasm. 7-methyl-3-oxo-octanoyl-ACPNADP+ oxidoreductase (EC 1.1.1.100), encoded by g.3366.peg.1870 or g.3366.peg.361.
- 7-methyl-3-hydroxy-octanoyl-ACP -> 7-methyl-trans-oct-2-enoyl-ACP + H2O in the cytoplasm. 7-methyl-3-hydroxy-octanoyl-ACP hydro-lyase (EC 4.2.1.59), no gene assigned.
- 7-methyl-trans-oct-2-enoyl-ACP + H+ + NADH -> 7-methyl-octanoyl-ACP + NAD+ in the cytoplasm. 7-methyl-trans-oct-2-enoyl-ACPNAD+ oxidoreductase (A-specific) (EC 1.3.1.9), encoded by g.3366.peg.1514.
- 7-methyl-octanoyl-ACP + H+ + Malonyl-[acyl-carrier protein] -> 9-methyl-3-oxo-decanoyl-ACP + acyl carrier protein + CO2 in the cytoplasm. 7-methyl-octanoyl-ACPmalonyl-[acyl-carrier-protein] C-acyltransferase (decarboxylating) (EC 2.3.1.41), encoded by (g.3366.peg.1988 or g.3366.peg.1284) and g.3366.peg.1463.
- 9-methyl-3-oxo-decanoyl-ACP + H+ + NADPH <-> 9-methyl-3-hydroxy-decanoyl-ACP + NADP+ in the cytoplasm. 9-methyl-3-oxo-decanoyl-ACPNADP+ oxidoreductase (EC 1.1.1.100), encoded by g.3366.peg.1870 or g.3366.peg.361.
- 9-methyl-3-hydroxy-decanoyl-ACP -> 9-methyl-trans-dec-2-enoyl-ACP + H2O in the cytoplasm. 9-methyl-3-hydroxy-decanoyl-ACP hydro-lyase (EC 4.2.1.59), no gene assigned.
- 9-methyl-trans-dec-2-enoyl-ACP + H+ + NADH -> 9-methyl-decanoyl-ACP + NAD+ in the cytoplasm. 9-methyl-trans-dec-2-enoyl-ACPNAD+ oxidoreductase (A-specific) (EC 1.3.1.9), encoded by g.3366.peg.1514.
- 9-methyl-decanoyl-ACP + H+ + Malonyl-[acyl-carrier protein] -> 11-methyl-3-oxo-dodecanoyl-ACP + acyl carrier protein + CO2 in the cytoplasm. 9-methyl-decanoyl-ACPmalonyl-[acyl-carrier-protein] C-acyltransferase (decarboxylating) (EC 2.3.1.41), encoded by (g.3366.peg.1988 or g.3366.peg.1284) and g.3366.peg.1463.
- 11-methyl-3-oxo-dodecanoyl-ACP + H+ + NADPH <-> 11-methyl-3-hydroxy-dodecanoyl-ACP + NADP+ in the cytoplasm. 11-methyl-3-oxo-dodecanoyl-ACPNADP+ oxidoreductase (EC 1.1.1.100), encoded by g.3366.peg.361 or g.3366.peg.1870.
- 11-methyl-3-hydroxy-dodecanoyl-ACP -> 11-methyl-trans-dodec-2-enoyl-ACP + H2O in the cytoplasm. 11-methyl-3-hydroxy-dodecanoyl-ACP hydro-lyase (EC 4.2.1.59), no gene assigned.
- 11-methyl-trans-dodec-2-enoyl-ACP + H+ + NADH -> 11-methyl-dodecanoyl-ACP + NAD+ in the cytoplasm. 11-methyl-trans-dodec-2-enoyl-ACPNAD+ oxidoreductase (A-specific) (EC 1.3.1.9), encoded by g.3366.peg.1514.
- 2-methylbutanoyl-ACP,2-methylbutyryl-ACP + H+ + Malonyl-[acyl-carrier protein] -> 4-methyl-3-oxo-hexanoyl-ACP + acyl carrier protein + CO2 in the cytoplasm. 4-methyl-3-oxo-hexanoyl-ACPmalonyl-[acyl-carrier-protein] C-acyltransferase (decarboxylating) (EC 2.3.1.41), encoded by (g.3366.peg.1988 or g.3366.peg.1284) and g.3366.peg.1463.
- 4-methyl-3-oxo-hexanoyl-ACP + H+ + NADPH <-> 4-methyl-3-hydroxy-hexanoyl-ACP + NADP+ in the cytoplasm. 4-methyl-3-oxo-hexanoyl-ACPNADP+ oxidoreductase (EC 1.1.1.100), encoded by g.3366.peg.361 or g.3366.peg.1870.
- 4-methyl-3-hydroxy-hexanoyl-ACP -> 4-methyl-trans-hex-2-enoyl-ACP + H2O in the cytoplasm. 4-methyl-3-hydroxy-hexanoyl-ACP hydro-lyase (EC 4.2.1.59), no gene assigned.
- 4-methyl-trans-hex-2-enoyl-ACP + H+ + NADH -> 4-methyl-hexanoyl-ACP + NAD+ in the cytoplasm. 4-methyl-trans-hex-2-enoyl-ACPNAD+ oxidoreductase (A-specific) (EC 1.3.1.9), encoded by g.3366.peg.1514.
- 4-methyl-hexanoyl-ACP + H+ + Malonyl-[acyl-carrier protein] -> 6-methyl-3-oxo-octanoyl-ACP + acyl carrier protein + CO2 in the cytoplasm. 4-methyl-hexanoyl-ACPmalonyl-[acyl-carrier-protein] C-acyltransferase (decarboxylating) (EC 2.3.1.41), encoded by (g.3366.peg.1988 or g.3366.peg.1284) and g.3366.peg.1463.
- 6-methyl-3-oxo-octanoyl-ACP + H+ + NADPH <-> 6-methyl-3-hydroxy-octanoyl-ACP + NADP+ in the cytoplasm. 6-methyl-3-oxo-octanoyl-ACPNADP+ oxidoreductase (EC 1.1.1.100), encoded by g.3366.peg.361 or g.3366.peg.1870.
- 6-methyl-3-hydroxy-octanoyl-ACP -> 6-methyl-trans-oct-2-enoyl-ACP + H2O in the cytoplasm. 6-methyl-3-hydroxy-octanoyl-ACP hydro-lyase (EC 4.2.1.59), no gene assigned.
- 6-methyl-trans-oct-2-enoyl-ACP + H+ + NADH -> 6-methyl-octanoyl-ACP + NAD+ in the cytoplasm. 6-methyl-trans-oct-2-enoyl-ACPNAD+ oxidoreductase (A-specific) (EC 1.3.1.9), encoded by g.3366.peg.1514.
- 6-methyl-octanoyl-ACP + H+ + Malonyl-[acyl-carrier protein] -> 8-methyl-3-oxo-decanoyl-ACP + acyl carrier protein + CO2 in the cytoplasm. 6-methyl-octanoyl-ACPmalonyl-[acyl-carrier-protein] C-acyltransferase (decarboxylating) (EC 2.3.1.41), encoded by g.3366.peg.1463 and (g.3366.peg.1284 or g.3366.peg.1988).
- 8-methyl-3-oxo-decanoyl-ACP + H+ + NADPH <-> 8-methyl-3-hydroxy-decanoyl-ACP + NADP+ in the cytoplasm. 8-methyl-3-oxo-decanoyl-ACPNADP+ oxidoreductase (EC 1.1.1.100), encoded by g.3366.peg.1870 or g.3366.peg.361.
- 8-methyl-3-hydroxy-decanoyl-ACP -> 8-methyl-trans-dec-2-enoyl-ACP + H2O in the cytoplasm. 8-methyl-3-hydroxy-decanoyl-ACP hydro-lyase (EC 4.2.1.59), no gene assigned.
- 8-methyl-trans-dec-2-enoyl-ACP + H+ + NADH -> 8-methyl-decanoyl-ACP + NAD+ in the cytoplasm. 8-methyl-trans-dec-2-enoyl-ACPNAD+ oxidoreductase (A-specific) (EC 1.3.1.9), encoded by g.3366.peg.1514.
- 8-methyl-decanoyl-ACP + H+ + Malonyl-[acyl-carrier protein] -> 10-methyl-3-oxo-dodecanoyl-ACP + acyl carrier protein + CO2 in the cytoplasm. 8-methyl-decanoyl-ACPmalonyl-[acyl-carrier-protein] C-acyltransferase (decarboxylating) (EC 2.3.1.41), encoded by g.3366.peg.1463 and (g.3366.peg.1988 or g.3366.peg.1284).
- 10-methyl-3-oxo-dodecanoyl-ACP + H+ + NADPH <-> 10-methyl-3-hydroxy-dodecanoyl-ACP + NADP+ in the cytoplasm. 10-methyl-3-oxo-dodecanoyl-ACPNADP+ oxidoreductase (EC 1.1.1.100), encoded by g.3366.peg.361 or g.3366.peg.1870.
- 10-methyl-3-hydroxy-dodecanoyl-ACP -> 10-methyl-trans-dodec-2-enoyl-ACP + H2O in the cytoplasm. 10-methyl-3-hydroxy-dodecanoyl-ACP hydro-lyase (EC 4.2.1.59), no gene assigned.
- 10-methyl-trans-dodec-2-enoyl-ACP + H+ + NADH -> 10-methyl-dodecanoyl-ACP + NAD+ in the cytoplasm. 10-methyl-trans-dodec-2-enoyl-ACPNAD+ oxidoreductase (A-specific) (EC 1.3.1.9), encoded by g.3366.peg.1514.
- 4-methyl-pentanoyl-ACP + H+ + Malonyl-[acyl-carrier protein] -> 6-methyl-3-oxo-heptanoyl-ACP + acyl carrier protein + CO2 in the cytoplasm. 4-methyl-pentanoyl-ACPmalonyl-[acyl-carrier-protein] C-acyltransferase (decarboxylating) (EC 2.3.1.41), encoded by g.3366.peg.1463 and (g.3366.peg.1284 or g.3366.peg.1988).
- 6-methyl-3-oxo-heptanoyl-ACP + H+ + NADPH <-> 6-methyl-3-hydroxy-heptanoyl-ACP + NADP+ in the cytoplasm. 6-methyl-3-oxo-heptanoyl-ACPNADP+ oxidoreductase (EC 1.1.1.100), encoded by g.3366.peg.1870 or g.3366.peg.361.
- Butyryl-ACP (n-C4:0ACP) + H+ + Malonyl-[acyl-carrier protein] -> 3-Oxohexanoyl-[acyl-carrier protein] + acyl carrier protein + CO2 in the cytoplasm. 3-oxoacyl-[acyl-carrier-protein] synthase (n-C6:0) (EC 2.3.1.41), encoded by (g.3366.peg.1463 and (g.3366.peg.1284 or g.3366.peg.1988)) or g.3366.peg.1965.
- 3-Oxohexanoyl-[acyl-carrier protein] + H+ + NADPH <-> (R)-3-Hydroxyhexanoyl-[acyl-carrier protein] + NADP+ in the cytoplasm. 3-oxoacyl-[acyl-carrier-protein] reductase (n-C6:0) (EC 1.1.1.100), encoded by g.3366.peg.1870 or g.3366.peg.361.
- 6-methyl-heptanoyl-ACP + H+ + Malonyl-[acyl-carrier protein] -> 8-methyl-3-oxo-nonanoyl-ACP + acyl carrier protein + CO2 in the cytoplasm. 6-methyl-heptanoyl-ACPmalonyl-[acyl-carrier-protein] C-acyltransferase (decarboxylating) (EC 2.3.1.41), encoded by (g.3366.peg.1284 or g.3366.peg.1988) and g.3366.peg.1463.
- 8-methyl-3-oxo-nonanoyl-ACP + H+ + NADPH <-> 8-methyl-3-hydroxy-nonanoyl-ACP + NADP+ in the cytoplasm. 8-methyl-3-oxo-nonanoyl-ACPNADP+ oxidoreductase (EC 1.1.1.100), encoded by g.3366.peg.361 or g.3366.peg.1870.
- H+ + Hexanoyl-ACP (n-C6:0ACP) + Malonyl-[acyl-carrier protein] -> 3-Oxooctanoyl-[acyl-carrier protein] + acyl carrier protein + CO2 in the cytoplasm. 3-oxoacyl-[acyl-carrier-protein] synthase (n-C8:0) (EC 2.3.1.41), encoded by ((g.3366.peg.1284 or g.3366.peg.1988) and g.3366.peg.1463) or g.3366.peg.1965.
- 3-Oxooctanoyl-[acyl-carrier protein] + H+ + NADPH <-> (R)-3-Hydroxyoctanoyl-[acyl-carrier protein] + NADP+ in the cytoplasm. 3-oxoacyl-[acyl-carrier-protein] reductase (n-C8:0) (EC 1.1.1.100), encoded by g.3366.peg.361 or g.3366.peg.1870.
- 8-methyl-nonanoyl-ACP + H+ + Malonyl-[acyl-carrier protein] -> 10-methyl-3-oxo-undecanoyl-ACP + acyl carrier protein + CO2 in the cytoplasm. 8-methyl-nonanoyl-ACPmalonyl-[acyl-carrier-protein] C-acyltransferase (decarboxylating) (EC 2.3.1.41), encoded by g.3366.peg.1463 and (g.3366.peg.1284 or g.3366.peg.1988).
- 10-methyl-3-oxo-undecanoyl-ACP + H+ + NADPH <-> 10-methyl-3-hydroxy-undecanoyl-ACP + NADP+ in the cytoplasm. 10-methyl-3-oxo-undecanoyl-ACPNADP+ oxidoreductase (EC 1.1.1.100), encoded by g.3366.peg.361 or g.3366.peg.1870.
- Acetyl-ACP + H+ + Malonyl-[acyl-carrier protein] -> acyl carrier protein + Acetoacetyl-ACP + CO2 in the cytoplasm. beta-ketoacyl-ACP synthase (EC 2.3.1.41), encoded by ((g.3366.peg.1988 or g.3366.peg.1284) and g.3366.peg.1463) or g.3366.peg.1965.
- Acetoacetyl-ACP + H+ + NADPH <-> (3R)-3-Hydroxyacyl-[acyl-carrier protein] + NADP+ in the cytoplasm. 3-oxoacyl-[acyl-carrier-protein] reductase (n-C4:0) (EC 1.1.1.100), encoded by g.3366.peg.1870 or g.3366.peg.361.
- 10-methyl-trans-undec-2-enoyl-ACP + H+ + NADH -> 10-methyl-undecanoyl-ACP + NAD+ in the cytoplasm. 10-methyl-trans-undec-2-enoyl-ACPNAD+ oxidoreductase (A-specific) (EC 1.3.1.9), encoded by g.3366.peg.1514.
- H+ + NADH + trans-Dodec-2-enoyl-[acyl-carrier protein] -> Dodecanoyl-ACP (n-C12:0ACP) + NAD+ in the cytoplasm. enoyl-[acyl-carrier-protein] reductase (NADH) (n-C12:0) (EC 1.3.1.9), encoded by g.3366.peg.1514.
- H+ + NADH + trans-3-cis-5-dodecenoyl-[acyl-carrier protein] -> cis-dodec-5-enoyl-[acyl-carrier protein] (n-C12:1) + NAD+ in the cytoplasm. enoyl-[acyl-carrier-protein] reductase (NADH) (n-C12:1) (EC 1.3.1.9), no gene assigned.
- 12-methyl-trans-tridec-2-enoyl-ACP + H+ + NADH -> 12-methyl-tridecanoyl-ACP + NAD+ in the cytoplasm. 12-methyl-trans-tridec-2-enoyl-ACPNAD+ oxidoreductase (A-specific) (EC 1.3.1.9), encoded by g.3366.peg.1514.
- H+ + NADH + trans-Tetradec-2-enoyl-[acyl-carrier protein] -> Myristoyl-ACP (n-C14:0ACP) + NAD+ in the cytoplasm. enoyl-[acyl-carrier-protein] reductase (NADH) (n-C14:0) (EC 1.3.1.9), encoded by g.3366.peg.1514.
- 14-methyl-trans-pentadec-2-enoyl-ACP + H+ + NADH -> 14-methyl-pentadecanoyl-ACP + NAD+ in the cytoplasm. 14-methyl-trans-pentadec-2-enoyl-ACPNAD+ oxidoreductase (A-specific) (EC 1.3.1.9), encoded by g.3366.peg.1514.
- H+ + NADH + trans-Hexadec-2-enoyl-[acyl-carrier protein] -> NAD+ + Palmitoyl-ACP (n-C16:0ACP) in the cytoplasm. enoyl-[acyl-carrier-protein] reductase (NADH) (n-C16:0) (EC 1.3.1.9), encoded by g.3366.peg.1514.
- H+ + NADH + trans-octadec-2-enoyl-[acyl-carrier protein] -> NAD+ + Octadecanoyl-ACP (n-C18:0ACP) in the cytoplasm. enoyl-[acyl-carrier-protein] reductase (NADH) (n-C18:0) (EC 1.3.1.9), encoded by g.3366.peg.1514.
- But-2-enoyl-[acyl-carrier protein] + H+ + NADH -> Butyryl-ACP (n-C4:0ACP) + NAD+ in the cytoplasm. enoyl-[acyl-carrier-protein] reductase (NADH) (n-C4:0) (EC 1.3.1.9), encoded by g.3366.peg.1514.
- 4-methyl-trans-pent-2-enoyl-ACP + H+ + NADH -> 4-methyl-pentanoyl-ACP + NAD+ in the cytoplasm. 4-methyl-trans-pent-2-enoyl-ACPNAD+ oxidoreductase (A-specific) (EC 1.3.1.9), encoded by g.3366.peg.1514.
- H+ + NADH + trans-Hex-2-enoyl-[acyl-carrier protein] -> Hexanoyl-ACP (n-C6:0ACP) + NAD+ in the cytoplasm. enoyl-[acyl-carrier-protein] reductase (NADH) (n-C6:0) (EC 1.3.1.9), encoded by g.3366.peg.1514.
- 6-methyl-trans-hept-2-enoyl-ACP + H+ + NADH -> 6-methyl-heptanoyl-ACP + NAD+ in the cytoplasm. 6-methyl-trans-hept-2-enoyl-ACPNAD+ oxidoreductase (A-specific) (EC 1.3.1.9), encoded by g.3366.peg.1514.
- H+ + NADH + trans-Oct-2-enoyl-[acyl-carrier protein] -> NAD+ + Octanoyl-ACP (n-C8:0ACP) in the cytoplasm. enoyl-[acyl-carrier-protein] reductase (NADH) (n-C8:0) (EC 1.3.1.9), encoded by g.3366.peg.1514.
- 8-methyl-trans-non-2-enoyl-ACP + H+ + NADH -> 8-methyl-nonanoyl-ACP + NAD+ in the cytoplasm. 8-methyl-trans-non-2-enoyl-ACPNAD+ oxidoreductase (A-specific) (EC 1.3.1.9), encoded by g.3366.peg.1514.
- ATP + CoA + tetradecanoate (n-C14:0) <-> AMP + Diphosphate + Tetradecanoyl-CoA (n-C14:0CoA) in the cytoplasm. fatty-acid--CoA ligase (tetradecanoate), encoded by g.3366.peg.728 or g.3366.peg.1851 or g.3366.peg.1057 or g.3366.peg.399.
- ATP + CoA + Hexadecanoate (n-C16:0) -> AMP + Palmitoyl-CoA (n-C16:0CoA) + Diphosphate in the cytoplasm. C160 Fatty Acid Activation (EC 6.2.1.3), encoded by g.3366.peg.1851 or g.3366.peg.1057 or g.3366.peg.399 or g.3366.peg.728.
- ATP + CoA + Hexadecenoate (n-C16:1) <-> AMP + Hexadecenoyl-CoA (n-C16:1CoA) + Diphosphate in the cytoplasm. Fatty-Acid- Coenzyme A Ligase (Hexadecenoate), encoded by g.3366.peg.1851 or g.3366.peg.399 or g.3366.peg.1057 or g.3366.peg.728.
- ATP + CoA + octadecanoate (n-C18:0) -> AMP + Diphosphate + Stearoyl-CoA (n-C18:0CoA) in the cytoplasm. C180 Fatty Acid Activation (EC 6.2.1.3), encoded by g.3366.peg.1057 or g.3366.peg.399 or g.3366.peg.1851 or g.3366.peg.728.
- ATP + CoA + octadecenoate (n-C18:1) -> AMP + Octadecenoyl-CoA (n-C18:1CoA) + Diphosphate in the cytoplasm. C181 Fatty Acid Activation (EC 6.2.1.3), encoded by g.3366.peg.728 or g.3366.peg.399 or g.3366.peg.1057 or g.3366.peg.1851.
- ATP + CoA + Fatty acid (Anteiso-C15:0) <-> fa4coa,Anteiso-C15:0 CoA Anteisopentadecanoyl-CoA + AMP + Diphosphate in the cytoplasm. fatty-acid--CoA ligase (ANTEISO15) (EC 6.2.1.3), encoded by g.3366.peg.728 or g.3366.peg.1851 or g.3366.peg.399 or g.3366.peg.1057.
- ATP + CoA + Fatty acid (Anteiso-C17:0) <-> fa12coa,Anteiso-C17:0 CoA Anteisoheptadecanoyl-CoA + AMP + Diphosphate in the cytoplasm. fatty-acid--CoA ligase (ANTEISO17) (EC 6.2.1.3), encoded by g.3366.peg.728 or g.3366.peg.399 or g.3366.peg.1057 or g.3366.peg.1851.
- ATP + CoA + Fatty acid (Iso-C14:0) <-> AMP + fa1coa,Iso-C14:0 CoA Isotetradecanoyl-CoA + Diphosphate in the cytoplasm. fatty-acid--CoA ligase (ISO14) (EC 6.2.1.3), encoded by g.3366.peg.728 or g.3366.peg.1851 or g.3366.peg.399 or g.3366.peg.1057.
- ATP + CoA + Fatty acid (Iso-C15:0) <-> AMP + fa3coa,Iso-C15:0 CoA Isopentadecanoyl-CoA + Diphosphate in the cytoplasm. fatty-acid--CoA ligase (ISO15) (EC 6.2.1.3), encoded by g.3366.peg.1851 or g.3366.peg.1057 or g.3366.peg.399 or g.3366.peg.728.
- ATP + CoA + Fatty acid (iso-C16:0) <-> AMP + fa6coa,Iso-C16:0 CoA Isohexadecanoyl-CoA + Diphosphate in the cytoplasm. fatty-acid--CoA ligase (ISO16) (EC 6.2.1.3), encoded by g.3366.peg.728 or g.3366.peg.399 or g.3366.peg.1057 or g.3366.peg.1851.
- ATP + CoA + Fatty acid (Iso-C17:0) <-> AMP + fa11coa, Iso-C17:0 CoA Isoheptadecanoyl-CoA + Diphosphate in the cytoplasm. fatty-acid--CoA ligase (ISO17) (EC 6.2.1.3), encoded by g.3366.peg.1057 or g.3366.peg.399 or g.3366.peg.1851 or g.3366.peg.728.